Unassigned in Escherichia coli 541 1
Subsystem of AGORA2 Escherichia coli 541 1, a genome-scale metabolic model of Escherichia coli 541 1, version 2.01. It holds 3 reactions and 7 genes.

- ATP + D-glycerate → 3-Phospho-D-glycerate + ADP + proton in the cytosol. ATP:(R)-Glycerate 3-Phosphotransferase Ec:2.7.1.31, encoded by (EC5411_RS12580 or WP_001299416.1 or WP_001315307.1) or (EC5411_RS02325 or WP_000789751.1 or EC5411_RS06070).
- Isocitrate + Nicotinamide adenine dinucleotide phosphate ⇌ oxalatosuccinate(3-) + proton + Nicotinamide adenine dinucleotide phosphate - reduced in the cytosol. Isocitrate:NADP+ Oxidoreductase (Decarboxylating) Ec:1.1.1.42, encoded by EC5411_RS15065.
- oxalatosuccinate(3-) + proton → 2-Oxoglutarate + Carbon dioxide in the cytosol. Oxalosuccinate:NADP+ Oxidoreductase (Decarboxylating) Ec:1.1.1.42, encoded by EC5411_RS15065.